Metabolic pathways - Cucumis melo (muskmelon) (part 8 of 13)
KEGG pathway cmo01100
Organism: Cucumis melo (muskmelon) (Eukaryotes > Plants > Eudicots > Cucumber family)
Genes are placed on KEGG's reference pathway by orthology. The organism may not use every step.

Further reactions:
1D-myo-Inositol 1,3,4,5-tetrakisphosphate <=> 1D-myo-Inositol 1,3,4-trisphosphate. 1D-myo-Inositol 1,3,4,5-tetrakisphosphate + H2O <=> 1D-myo-Inositol 1,3,4-trisphosphate + Orthophosphate (R03430, EC 3.1.3.56). Catalysed by type I inositol polyphosphate 5-phosphatase IP5P1/2: 103490810.
1D-myo-Inositol 3-phosphate <=> myo-Inositol. 1D-myo-Inositol 3-phosphate + H2O <=> myo-Inositol + Orthophosphate (R01187, EC 3.1.3.25). Catalysed by myo-inositol-1(or 4)-monophosphatase: 103501726; inositol-phosphate phosphatase / L-galactose 1-phosphate phosphatase: 103484661, 103501724; inositol-phosphate phosphatase / L-galactose 1-phosphate phosphatase / histidinol-phosphatase: 103499699.
L-Arginine <=> Agmatine. L-Arginine <=> Agmatine + CO2 (R00566, EC 4.1.1.19). Catalysed by arginine decarboxylase: 103499728.
N4-Acetylaminobutanal <=> 4-Acetamidobutanoate. N4-Acetylaminobutanal + NAD+ + H2O <=> 4-Acetamidobutanoate + NADH + H+ (R05050, EC 1.2.1.3). Catalysed by aldehyde dehydrogenase (NAD+): 103487598, 103487599, 103491518, 103493917, 103494364, 103496058; aldehyde dehydrogenase family 7 member A1: 103500684.
5-Hydroxy-L-tryptophan <=> Serotonin. 5-Hydroxy-L-tryptophan <=> Serotonin + CO2 (R02701, EC 4.1.1.28). Catalysed by aromatic-L-amino-acid/L-tryptophan decarboxylase: 103487999, 103489832.
3,4-Dihydroxy-L-phenylalanine <=> Dopamine. 3,4-Dihydroxy-L-phenylalanine <=> Dopamine + CO2 (R02080, EC 4.1.1.28). Catalysed by aromatic-L-amino-acid/L-tryptophan decarboxylase: 103487999, 103489832.
Adenylyl sulfate <=> 3'-Phosphoadenylyl sulfate. ATP + Adenylyl sulfate <=> ADP + 3'-Phosphoadenylyl sulfate (R00509, EC 2.7.1.25). Catalysed by adenylylsulfate kinase: 103484852, 103494812, 103502967, 103503027, 127150345; 3'-phosphoadenosine 5'-phosphosulfate synthase: 103483665, 103491225, 103503887.
2,5-Dioxopentanoate <=> 2-Oxoglutarate. 2,5-Dioxopentanoate + NADP+ + H2O <=> 2-Oxoglutarate + NADPH + H+ (R00264, EC 1.2.1.3). Catalysed by aldehyde dehydrogenase (NAD+): 103487598, 103487599, 103491518, 103493917, 103494364, 103496058.
GMP <=> Guanosine. GMP + H2O <=> Guanosine + Orthophosphate (R01227, EC 3.1.3.5). Catalysed by 5'/3'-nucleotidase: 103483713, 103490041.
Canthaxanthin <=> Phoenicoxanthin. Canthaxanthin + 2 Reduced ferredoxin + H+ + Oxygen <=> Phoenicoxanthin + 2 Oxidized ferredoxin + H2O (R07568, EC 1.14.15.24). Catalysed by beta-carotene 3-hydroxylase: 103482780, 103484113.
Phoenicoxanthin <=> Astaxanthin. Phoenicoxanthin + 2 Reduced ferredoxin + H+ + Oxygen <=> Astaxanthin + 2 Oxidized ferredoxin + H2O (R07572, EC 1.14.15.24). Catalysed by beta-carotene 3-hydroxylase: 103482780, 103484113.
L-Arogenate <=> L-Tyrosine. L-Arogenate + NADP+ <=> L-Tyrosine + CO2 + NADPH + H+ (R00733, EC 1.3.1.78). Catalysed by arogenate dehydrogenase (NADP+), plant: 103496957.
Naringenin <=> Dihydrokaempferol. Naringenin + 2-Oxoglutarate + Oxygen <=> Dihydrokaempferol + Succinate + CO2 (R02444, EC 1.14.11.9). Catalysed by naringenin 3-dioxygenase: 103491109, 103498778.
alpha-D-Glucose 6-phosphate <=> D-Glucose 1-phosphate. D-Glucose 1-phosphate <=> alpha-D-Glucose 6-phosphate (R00959, EC 5.4.2.2). Catalysed by phosphoglucomutase: 103504550, 103504651.
Phosphatidyl-N-methylethanolamine <=> Phosphatidyl-N-dimethylethanolamine. S-Adenosyl-L-methionine + Phosphatidyl-N-methylethanolamine <=> S-Adenosyl-L-homocysteine + Phosphatidyl-N-dimethylethanolamine (R03424, EC 2.1.1.71). Catalysed by phosphatidyl-N-methylethanolamine N-methyltransferase: 103502819.
Phosphatidyl-N-dimethylethanolamine <=> Phosphatidylcholine. S-Adenosyl-L-methionine + Phosphatidyl-N-dimethylethanolamine <=> S-Adenosyl-L-homocysteine + Phosphatidylcholine (R01320, EC 2.1.1.71). Catalysed by phosphatidyl-N-methylethanolamine N-methyltransferase: 103502819.
L-Glutamate 5-semialdehyde <=> L-Glutamate. L-Glutamate 5-semialdehyde + NADP+ + H2O <=> L-Glutamate + NADPH + H+ (R13148, EC 1.2.1.88). Catalysed by 1-pyrroline-5-carboxylate dehydrogenase: 103482928.
N-Acetyl-D-glucosamine <=> N-Acetyl-D-glucosamine 6-phosphate. ATP + N-Acetyl-D-glucosamine <=> ADP + N-Acetyl-D-glucosamine 6-phosphate (R01201, EC 2.7.1.59). Catalysed by N-acetylglucosamine kinase: 103493009, 103502488.
D-Mannose <=> D-Mannose 6-phosphate. ATP + D-Mannose <=> ADP + D-Mannose 6-phosphate (R01326, EC 2.7.1.1). Catalysed by hexokinase: 103484894, 103491488, 103492014, 103492265, 103498127, 103503879.
Lactosylceramide <=> Globotriaosylceramide. UDP-D-galactose + Lactosylceramide <=> UDP + Globotriaosylceramide (R05960, EC 2.4.1.228). Catalysed by lactosylceramide 4-alpha-galactosyltransferase: 103486194, 103486309.
UDP-glucuronate <=> UDP-D-galacturonate (R01385, EC 5.1.3.6). Catalysed by UDP-glucuronate 4-epimerase: 103483360, 103483998, 103487319, 103490928, 103496951, 103503248.
Hexadecanoic acid <=> Palmitoyl-CoA. ATP + Hexadecanoic acid + CoA <=> AMP + Palmitoyl-CoA + Diphosphate (R01280, EC 6.2.1.3). Catalysed by long-chain-fatty-acid---CoA ligase: 103482821, 103483722, 103487586, 103489907, 103493094, 103497672, 103498426, 103500501.
Ubiquinone + NADH + H+ => Ubiquinol + NAD+. Ubiquinone + NADH + H+ + 4 H+ <=> Ubiquinol + NAD+ + 4 H+ (R11945, EC 7.1.1.2). Catalysed by NADH-ubiquinone oxidoreductase chain 2: 127146615, 127146702, 127147997, 127148203, 127149812, 127150905, 127150986; NADH-ubiquinone oxidoreductase chain 3: 127151218; NADH dehydrogenase (ubiquinone) Fe-S protein 1: 103496870; NADH dehydrogenase (ubiquinone) Fe-S protein 2: 127144421; NADH dehydrogenase (ubiquinone) Fe-S protein 3: 127147324, 127147815; NADH dehydrogenase (ubiquinone) Fe-S protein 7: 103493646; NADH dehydrogenase (ubiquinone) Fe-S protein 8: 103489581; NADH dehydrogenase (ubiquinone) flavoprotein 1: 103486839; NADH dehydrogenase (ubiquinone) flavoprotein 2: 103494666; NAD(P)H-quinone oxidoreductase subunit 1: ndhA (11123156); NAD(P)H-quinone oxidoreductase subunit 2: ndhB (11123134), ndhB (11123172); NAD(P)H-quinone oxidoreductase subunit 3: ndhC (11123088); NAD(P)H-quinone oxidoreductase subunit 4: ndhD (11123151); NAD(P)H-quinone oxidoreductase subunit 4L: ndhE (11123153); NAD(P)H-quinone oxidoreductase subunit 5: ndhF (11123146); NAD(P)H-quinone oxidoreductase subunit 6: ndhG (11123154); NAD(P)H-quinone oxidoreductase subunit H: ndhH (11123157); NAD(P)H-quinone oxidoreductase subunit J: ndhJ (11123086); NAD(P)H-quinone oxidoreductase subunit K: ndhK (11123087).
Ubiquinone + Succinate <=> Ubiquinol + Fumarate (R13223, EC 1.3.5.1). Catalysed by succinate dehydrogenase (ubiquinone) flavoprotein subunit: 103494381; succinate dehydrogenase (ubiquinone) iron-sulfur subunit: 103491745, 103494867, 103494868.
D-Ribose 5-phosphate <=> 5-Phospho-alpha-D-ribose 1-diphosphate. ATP + D-Ribose 5-phosphate <=> AMP + 5-Phospho-alpha-D-ribose 1-diphosphate (R01049, EC 2.7.6.1). Catalysed by ribose-phosphate pyrophosphokinase: 103490809, 103503511.
(Glc)3 (GlcNAc)2 (Man)9 (PP-Dol)1 + Protein asparagine <=> Dolichyl diphosphate + (Glc)3 (GlcNAc)2 (Man)9 (Asn)1. Protein asparagine + G00008 <=> Dolichyl diphosphate + G00009 (R05976, EC 2.4.99.18). Catalysed by dolichyl-diphosphooligosaccharide---protein glycosyltransferase: 103501043, 103504678; dolichyl-diphosphooligosaccharide---protein glycosyltransferase subunit 1 (ribophorin I): 103489463, 103502612; dolichyl-diphosphooligosaccharide---protein glycosyltransferase subunit 2 (ribophorin II): 103501715; dolichyl-diphosphooligosaccharide---protein glycosyltransferase subunit DAD1/OST2: 103490750; dolichyl-diphosphooligosaccharide---protein glycosyltransferase subunit DDOST/WBP1: 103498431.
ADP + Orthophosphate <=> ATP + H2O. ATP + H2O <=> ADP + Orthophosphate (R00086, EC 3.6.1.15, 3.6.1.5). Catalysed by apyrase: 103485786; nucleoside-triphosphatase: 103490648; apyrase: 103485970.
Plastoquinol + Oxidized plastocyanin => Plastoquinone + Reduced plastocyanin. Plastoquinol + 2 Oxidized plastocyanin + 2 H+ <=> Plastoquinone + 2 Reduced plastocyanin + 4 H+ (R03817, EC 7.1.1.6). Catalysed by cytochrome b6-f complex iron-sulfur subunit: 103495550.
Plastoquinone + H2O => Plastoquinol + Oxygen. 2 H2O + 2 Plastoquinone + 4 hn <=> Oxygen + 2 Plastoquinol (R09503, EC 1.10.3.9). Catalysed by photosystem II P680 reaction center D1 protein: psbA (11123177); photosystem II P680 reaction center D2 protein: psbD (11123071).
Reduced plastocyanin + Oxidized ferredoxin => Oxidized plastocyanin + Reduced ferredoxin. Reduced plastocyanin + Oxidized ferredoxin + hn <=> Oxidized plastocyanin + Reduced ferredoxin (R09542, EC 1.97.1.12). Catalysed by photosystem I P700 chlorophyll a apoprotein A1: psaA (11123079); photosystem I P700 chlorophyll a apoprotein A2: psaB (11123078); photosystem I iron-sulfur center: psaC (11123152).
D-Ribose 5-phosphate + D-Glyceraldehyde 3-phosphate + L-Glutamine <=> Pyridoxal phosphate. D-Ribose 5-phosphate + D-Glyceraldehyde 3-phosphate + L-Glutamine <=> Pyridoxal phosphate + L-Glutamate + 3 H2O + Orthophosphate (R10089, EC 4.3.3.6). Catalysed by pyridoxal 5'-phosphate synthase pdxS subunit: 103486294, 103500799, 103502019; pyridoxal 5'-phosphate synthase pdxT subunit: 103501941.
L-Lysine <=> N6-(L-1,3-Dicarboxypropyl)-L-lysine. N6-(L-1,3-Dicarboxypropyl)-L-lysine + NADP+ + H2O <=> L-Lysine + 2-Oxoglutarate + NADPH + H+ (R00716, EC 1.5.1.8). Catalysed by alpha-aminoadipic semialdehyde synthase: 103492407.
N6-(L-1,3-Dicarboxypropyl)-L-lysine <=> L-2-Aminoadipate 6-semialdehyde. N6-(L-1,3-Dicarboxypropyl)-L-lysine + NAD+ + H2O <=> L-Glutamate + L-2-Aminoadipate 6-semialdehyde + NADH + H+ (R02313, EC 1.5.1.9). Catalysed by alpha-aminoadipic semialdehyde synthase: 103492407.
L-2-Aminoadipate 6-semialdehyde <=> L-2-Aminoadipate. L-2-Aminoadipate 6-semialdehyde + NAD+ + H2O <=> L-2-Aminoadipate + NADH + H+ (R03102, EC 1.2.1.31). Catalysed by aldehyde dehydrogenase family 7 member A1: 103500684.
L-2-Aminoadipate 6-semialdehyde <=> L-2-Aminoadipate. L-2-Aminoadipate 6-semialdehyde + NADP+ + H2O <=> L-2-Aminoadipate + NADPH + H+ (R03103, EC 1.2.1.31). Catalysed by aldehyde dehydrogenase family 7 member A1: 103500684.
2-Oxoadipate <=> Glutaryl-CoA. 2-Oxoadipate + CoA + NAD+ <=> Glutaryl-CoA + CO2 + NADH + H+ (R01933, EC 1.2.1.-). Catalysed by dihydrolipoyl dehydrogenase: 103483908, 103497765, 103497796; 2-oxoglutarate dehydrogenase E2 component (dihydrolipoamide succinyltransferase): 103490134.
Malonyl-[acyl-carrier protein] + Hexadecanoyl-[acp] <=> 3-Oxostearoyl-[acp]. Hexadecanoyl-[acp] + Malonyl-[acyl-carrier protein] <=> 3-Oxostearoyl-[acp] + Acyl-carrier protein + CO2 (R07762, EC 2.3.1.179). Catalysed by 3-oxoacyl-[acyl-carrier-protein] synthase II: 103487541, 103492394, 103496342.
3-Oxostearoyl-[acp] <=> (3R)-3-Hydroxyoctadecanoyl-[acyl-carrier protein]. 3-Oxostearoyl-[acp] + NADPH + H+ <=> (3R)-3-Hydroxyoctadecanoyl-[acyl-carrier protein] + NADP+ (R07763, EC 1.1.1.100). Catalysed by 3-oxoacyl-[acyl-carrier protein] reductase: 103485974, 103487756, 103502971, 103502973.
(3R)-3-Hydroxyoctadecanoyl-[acyl-carrier protein] <=> (2E)-Octadecenoyl-[acp]. (3R)-3-Hydroxyoctadecanoyl-[acyl-carrier protein] <=> (2E)-Octadecenoyl-[acp] + H2O (R07764, EC 2.3.1.-, 4.2.1.-). Catalysed by 3-hydroxyacyl-[acyl-carrier-protein] dehydratase: 103494410.
(2E)-Octadecenoyl-[acp] <=> Octadecanoyl-[acyl-carrier protein]. (2E)-Octadecenoyl-[acp] + NADH + H+ <=> Octadecanoyl-[acyl-carrier protein] + NAD+ (R07765, EC 1.3.1.9). Catalysed by enoyl-[acyl-carrier protein] reductase I: 103491549, 103492498.
Octadecanoyl-[acyl-carrier protein] <=> Octadecanoic acid. Octadecanoyl-[acyl-carrier protein] + H2O <=> Acyl-carrier protein + Octadecanoic acid (R08163, EC 3.1.2.14). Catalysed by fatty acyl-ACP thioesterase A: 103497571.
Octanoyl-[acp] <=> Octanoic acid. Octanoyl-[acp] + H2O <=> Acyl-carrier protein + Octanoic acid (R08157, EC 3.1.2.21). Catalysed by fatty acyl-ACP thioesterase B: 103484573, 103497577, 103501532.
Decanoyl-[acp] <=> Decanoic acid. Decanoyl-[acp] + H2O <=> Acyl-carrier protein + Decanoic acid (R08158, EC 3.1.2.21). Catalysed by fatty acyl-ACP thioesterase B: 103484573, 103497577, 103501532.
Tetradecanoyl-[acp] <=> Tetradecanoic acid. Tetradecanoyl-[acp] + H2O <=> Acyl-carrier protein + Tetradecanoic acid (R08159, EC 3.1.2.14). Catalysed by fatty acyl-ACP thioesterase B: 103484573, 103497577, 103501532.
Hexadecanoyl-[acp] <=> Hexadecanoic acid. Hexadecanoyl-[acp] + H2O <=> Acyl-carrier protein + Hexadecanoic acid (R01706, EC 3.1.2.14). Catalysed by fatty acyl-ACP thioesterase B: 103484573, 103497577, 103501532.
Hexadecanoic acid <=> Palmitoyl-CoA. Palmitoyl-CoA + H2O <=> CoA + Hexadecanoic acid (R01274, EC 3.1.2.2, 3.1.2.22). Catalysed by acyl-coenzyme A thioesterase 1/2/4: 103483275; palmitoyl-protein thioesterase: 103482587, 103490867.
Palmitoyl-CoA + Retinol <=> CoA + Retinyl palmitate (R02367, EC 2.3.1.76). Catalysed by diacylglycerol O-acyltransferase 1: 103498593.
Retinol <=> Retinal. Retinol + NAD+ <=> Retinal + NADH + H+ (R02124, EC 1.1.1.1). Catalysed by alcohol dehydrogenase: 103482770, 103482867; S-(hydroxymethyl)glutathione dehydrogenase / alcohol dehydrogenase: 103488078, 103498931, 103502638, 103502639, 103502640.
Links beta-Carotene and Zeaxanthin. beta-Carotene + 4 Reduced ferredoxin + 2 H+ + 2 Oxygen <=> Zeaxanthin + 4 Oxidized ferredoxin + 2 H2O (R09747, EC 1.14.15.24). Catalysed by beta-carotene 3-hydroxylase: 103482780, 103484113.
Links Retinol and Retinyl ester. Acyl-CoA + Retinol <=> CoA + Retinyl ester (R02366, EC 2.3.1.76). Catalysed by diacylglycerol O-acyltransferase 1: 103498593.
11-cis-Retinol <=> 11-cis-Retinyl palmitate. Palmitoyl-CoA + 11-cis-Retinol <=> CoA + 11-cis-Retinyl palmitate (R08381, EC 2.3.1.76). Catalysed by diacylglycerol O-acyltransferase 1: 103498593.
Retinol <=> Retinal. Retinol + NADP+ <=> Retinal + NADPH + H+ (R08379, EC 1.1.1.300). Catalysed by dehydrogenase/reductase SDR family member 4: 103498229; retinol dehydrogenase 12: 103486400.
Hexadecanoic acid <=> 16-Hydroxypalmitate. Hexadecanoic acid + [Reduced NADPH---hemoprotein reductase] + Oxygen <=> 16-Hydroxypalmitate + [Oxidized NADPH---hemoprotein reductase] + H2O (R09451, EC 1.14.14.80, 1.14.-.-). Catalysed by fatty acid omega-hydroxylase: 103482759, 103497711; long-chain fatty acid omega-monooxygenase: 103485770.
CoA <=> Acyl-carrier protein. CoA + Apo-[acyl-carrier protein] <=> Adenosine 3',5'-bisphosphate + Acyl-carrier protein (R01625, EC 2.7.8.-). Catalysed by 4'-phosphopantetheinyl transferase: 103488667, 103489390.
Pantetheine 4'-phosphate <=> Dephospho-CoA. Dephospho-CoA + H2O <=> Pantetheine 4'-phosphate + AMP (R03036, EC 3.6.1.9). Catalysed by ectonucleotide pyrophosphatase/phosphodiesterase family member 1/3: 103498466.
Hexadecanoyl-[acp] <=> Hexadecenoyl-[acyl-carrier protein]. Hexadecanoyl-[acp] + 2 Reduced ferredoxin + Oxygen + 2 H+ <=> Hexadecenoyl-[acyl-carrier protein] + 2 Oxidized ferredoxin + 2 H2O (R08161, EC 1.14.19.2). Catalysed by acyl-[acyl-carrier protein] desaturase: 103485738, 103485868, 103487766.
Hexadecenoyl-[acyl-carrier protein] <=> (9Z)-Hexadecenoic acid. Hexadecenoyl-[acyl-carrier protein] + H2O <=> Acyl-carrier protein + (9Z)-Hexadecenoic acid (R08162, EC 3.1.2.14). Catalysed by fatty acyl-ACP thioesterase A: 103497571.
Acetyl-CoA <=> Malonyl-CoA. Malonyl-CoA <=> Acetyl-CoA + CO2 (R00233, EC 4.1.1.9). Catalysed by malonyl-CoA decarboxylase: 103498247.
Malonyl-CoA <=> Very-long-chain 3-oxoacyl-CoA. Very-long-chain acyl-CoA + Malonyl-CoA <=> Very-long-chain 3-oxoacyl-CoA + CO2 + CoA (R10825, EC 2.3.1.199). Catalysed by 3-ketoacyl-CoA synthase: 103483144, 103483657, 103484018, 103484019, 103484209, 103487967, 103489283, 103490572, 103493715, 103497180, 103497181, 103500175, 103500178, 103502712, 103502720.
Acetoacetyl-CoA <=> (S)-3-Hydroxybutanoyl-CoA. (S)-3-Hydroxybutanoyl-CoA + NADP+ <=> Acetoacetyl-CoA + NADPH + H+ (R01976, EC 1.1.1.157). Catalysed by 3-hydroxybutyryl-CoA dehydrogenase: 103496074.
beta-Sitosterol <=> Stigmasterol. beta-Sitosterol + NADPH + H+ + Oxygen <=> Stigmasterol + NADP+ + 2 H2O (R07489, EC 1.14.19.41). Catalysed by sterol 22-desaturase: 103484375.
Episterol <=> 5,7,24(28)-Ergostatrienol. Episterol + 2 Ferrocytochrome b5 + Oxygen + 2 H+ <=> 5,7,24(28)-Ergostatrienol + 2 Ferricytochrome b5 + 2 H2O (R07505). Catalysed by Delta7-sterol 5-desaturase: 103487532.
24-Methylenecholesterol <=> 24-epi-Campesterol. 24-Methylenecholesterol + NADPH + H+ <=> 24-epi-Campesterol + NADP+ (R11096, EC 1.3.1.-). Catalysed by Delta24-sterol reductase: 103499124, 103499976.
24-epi-Campesterol <=> Brassicasterol. 24-epi-Campesterol + NADPH + H+ + Oxygen <=> Brassicasterol + NADP+ + 2 H2O (R11097, EC 1.14.19.41). Catalysed by sterol 22-desaturase: 103484375.
Carnosine <=> beta-Alanyl-N(pi)-methyl-L-histidine. S-Adenosyl-L-methionine + Carnosine <=> S-Adenosyl-L-homocysteine + beta-Alanyl-N(pi)-methyl-L-histidine (R02144, EC 2.1.1.22). Catalysed by carnosine N-methyltransferase: 103502495.
Methylmalonate <=> (R)-Methylmalonyl-CoA. Methylmalonate + CoA + ATP <=> (R)-Methylmalonyl-CoA + AMP + Diphosphate (R03383, EC 6.2.1.-). Catalysed by malonyl-CoA/methylmalonyl-CoA synthetase: 103493370.
Propanoyl-CoA <=> 2-Methylacetoacetyl-CoA. Propanoyl-CoA + Acetyl-CoA <=> CoA + 2-Methylacetoacetyl-CoA (R00927, EC 2.3.1.16). Catalysed by acetyl-CoA acyltransferase 1: 103483502, 103494904, 103496981.
Propanoyl-CoA <=> Enzyme N6-(S-propyldihydrolipoyl)lysine. Propanoyl-CoA + Enzyme N6-(dihydrolipoyl)lysine <=> CoA + Enzyme N6-(S-propyldihydrolipoyl)lysine (R10998, EC 2.3.1.168). Catalysed by 2-oxoisovalerate dehydrogenase E2 component (dihydrolipoyl transacylase): 103483861.
L-Glutamate <=> L-Glutamine. L-Glutamine + H2O <=> L-Glutamate + Ammonia (R00256, EC 6.3.5.5). Catalysed by carbamoyl-phosphate synthase large subunit: 103490184; carbamoyl-phosphate synthase small subunit: 103488827.
2-Oxoglutaramate <=> 2-Oxoglutarate. 2-Oxoglutaramate + H2O <=> 2-Oxoglutarate + Ammonia (R00269, EC 3.5.1.3). Catalysed by omega-amidase: 103493689.
2-Oxoglutarate <=> L-Glutamate. 2 L-Glutamate + NAD+ <=> L-Glutamine + 2-Oxoglutarate + NADH + H+ (R00093, EC 1.4.1.14). Catalysed by glutamate synthase (NADH): 103485701.
L-Glutamate <=> (S)-1-Pyrroline-5-carboxylate. (S)-1-Pyrroline-5-carboxylate + NAD+ + 2 H2O <=> L-Glutamate + NADH + H+ (R00707, EC 1.2.1.88). Catalysed by 1-pyrroline-5-carboxylate dehydrogenase: 103482928.
2-Oxoglutarate <=> L-Glutamate. L-Glutamate + NAD+ + H2O <=> 2-Oxoglutarate + Ammonia + NADH + H+ (R00243, EC 1.4.1.3). Catalysed by glutamate dehydrogenase (NAD(P)+): 103485981, 103494446, 103504697.
Glyoxylate <=> Glycolate. Glycolate + NADP+ <=> Glyoxylate + NADPH + H+ (R00465, EC 1.1.1.79). Catalysed by glyoxylate/hydroxypyruvate reductase: 103483318, 103483323, 103483325, 103484170; glyoxylate/succinic semialdehyde reductase: 103490043, 103490045.
(4R)-4-Hydroxy-2-oxoglutarate <=> L-erythro-4-Hydroxyglutamate. L-erythro-4-Hydroxyglutamate + 2-Oxoglutarate <=> (4R)-4-Hydroxy-2-oxoglutarate + L-Glutamate (R05052, EC 2.6.1.1). Catalysed by aspartate aminotransferase, chloroplastic: 103488335; aspartate aminotransferase, cytoplasmic: 103503710; aspartate aminotransferase, mitochondrial: 103501468, 103502185.
L-erythro-4-Hydroxyglutamate <=> L-1-Pyrroline-3-hydroxy-5-carboxylate. L-1-Pyrroline-3-hydroxy-5-carboxylate + NAD+ + 2 H2O <=> L-erythro-4-Hydroxyglutamate + NADH + H+ (R04444, EC 1.2.1.88). Catalysed by 1-pyrroline-5-carboxylate dehydrogenase: 103482928.
L-erythro-4-Hydroxyglutamate <=> L-1-Pyrroline-3-hydroxy-5-carboxylate. L-1-Pyrroline-3-hydroxy-5-carboxylate + NADP+ + 2 H2O <=> L-erythro-4-Hydroxyglutamate + NADPH + H+ (R04445, EC 1.2.1.88). Catalysed by 1-pyrroline-5-carboxylate dehydrogenase: 103482928.
L-erythro-4-Hydroxyglutamate <=> L-4-Hydroxyglutamate semialdehyde. L-erythro-4-Hydroxyglutamate + NADH + H+ <=> L-4-Hydroxyglutamate semialdehyde + NAD+ + H2O (R05051, EC 1.2.1.88). Catalysed by 1-pyrroline-5-carboxylate dehydrogenase: 103482928.
L-Serine + Glyoxylate <=> Glycine + Hydroxypyruvate. L-Serine + Pyruvate <=> Hydroxypyruvate + L-Alanine (R00585, EC 2.6.1.51). Catalysed by alanine-glyoxylate transaminase / serine-glyoxylate transaminase / serine-pyruvate transaminase: 103491481, 103492000.
Pyridoxine <=> Pyridoxine phosphate. ATP + Pyridoxine <=> ADP + Pyridoxine phosphate (R01909, EC 2.7.1.35). Catalysed by pyridoxine kinase: 103496845.
Pyridoxine <=> Pyridoxine phosphate. Pyridoxine + Orthophosphate <=> Pyridoxine phosphate + H2O (R01911, EC 3.1.3.74). Catalysed by pyridoxal phosphate phosphatase PHOSPHO2: 103492305, 103500739, 103500740.
Glycine <=> L-Threonine. L-Threonine <=> Glycine + Acetaldehyde (R00751, EC 4.1.2.48). Catalysed by threonine aldolase: 103487298, 103494316, 103496384.
Hydrogen cyanide + L-Cysteine <=> 3-Cyano-L-alanine. L-Cysteine + Hydrogen cyanide <=> Hydrogen sulfide + 3-Cyano-L-alanine (R03524, EC 4.4.1.9). Catalysed by L-3-cyanoalanine synthase/ cysteine synthase: 103497706.
3-Cyano-L-alanine <=> L-Aspartate. 3-Cyano-L-alanine + 2 H2O <=> L-Aspartate + Ammonia (R00486, EC 3.5.5.4). Catalysed by beta-cyano-L-alanine hydratase/nitrilase: 103501743.
Acetate <=> Acetyl adenylate. ATP + Acetate <=> Diphosphate + Acetyl adenylate (R00316, EC 6.2.1.1). Catalysed by acetyl-CoA synthetase: 103491691, 103502952; acetate/butyrate---CoA ligase: 103483883.
Acetyl adenylate <=> Acetyl-CoA. Acetyl adenylate + CoA <=> AMP + Acetyl-CoA (R00236, EC 6.2.1.1). Catalysed by acetyl-CoA synthetase: 103491691, 103502952; acetate/butyrate---CoA ligase: 103483883.
Acetaldehyde <=> Acetate. Acetaldehyde + NAD+ + H2O <=> Acetate + NADH + H+ (R00710, EC 1.2.1.3). Catalysed by aldehyde dehydrogenase (NAD+): 103487598, 103487599, 103491518, 103493917, 103494364, 103496058; aldehyde dehydrogenase family 7 member A1: 103500684.
(R)-Lactate <=> Methylglyoxal. (R)-Lactate <=> Methylglyoxal + H2O (R09796, EC 4.2.1.130). Catalysed by D-lactate dehydratase: 103494789.
Pyruvate <=> (R)-Lactate. (R)-Lactate + 2 Ferricytochrome c <=> Pyruvate + 2 Ferrocytochrome c + 2 H+ (R00197, EC 1.1.2.4). Catalysed by D-lactate dehydrogenase (cytochrome): 103486719.
Acetyl phosphate <=> Acetate. Acetyl phosphate + H2O <=> Acetate + Orthophosphate (R00317, EC 3.6.1.7). Catalysed by acylphosphatase: 103500820.
Pyruvate <=> Acetyl-CoA. Pyruvate + CoA + NAD+ <=> Acetyl-CoA + CO2 + NADH + H+ (R00209, EC 1.2.1.104). Catalysed by pyruvate dehydrogenase E1 component subunit alpha: 103489051, 103496415, 103498837; pyruvate dehydrogenase E1 component subunit beta: 103487742, 103498877; dihydrolipoyl dehydrogenase: 103483908, 103497765, 103497796; pyruvate dehydrogenase E2 component (dihydrolipoyllysine-residue acetyltransferase): 103489270, 103490036, 103496483, 103500056.
Pyruvate <=> (S)-Lactate. (S)-Lactate + NAD+ <=> Pyruvate + NADH + H+ (R00703, EC 1.1.1.27). Catalysed by L-lactate dehydrogenase: 103482619.
Pyruvate <=> L-Cysteine. L-Cysteine + H2O <=> Hydrogen sulfide + Pyruvate + Ammonia (R00782, EC 4.4.1.13, 4.4.1.28). Catalysed by cysteine-S-conjugate beta-lyase: 103502621; L-cysteine desulfhydrase: 103493954.
L-Cystine <=> Thiocysteine. L-Cystine + H2O <=> Pyruvate + Ammonia + Thiocysteine (R02408, EC 4.4.1.13). Catalysed by cysteine-S-conjugate beta-lyase: 103502621.
L-Cysteate <=> 3-Sulfopyruvate. L-Cysteate + 2-Oxoglutarate <=> 3-Sulfopyruvate + L-Glutamate (R02433, EC 2.6.1.1). Catalysed by aspartate aminotransferase, chloroplastic: 103488335; aspartate aminotransferase, cytoplasmic: 103503710; aspartate aminotransferase, mitochondrial: 103501468, 103502185.
Pyruvate <=> Mercaptopyruvate. Mercaptopyruvate + Thioredoxin <=> Hydrogen sulfide + Pyruvate + Thioredoxin disulfide (R03105, EC 2.8.1.2). Catalysed by thiosulfate/3-mercaptopyruvate sulfurtransferase: 103496133.
D-Cysteine <=> Pyruvate. D-Cysteine + H2O <=> Hydrogen sulfide + Ammonia + Pyruvate (R01874, EC 4.4.1.15). Catalysed by D-cysteine desulfhydrase: 103488941, 103504538.
3-Sulfinylpyruvate <=> 3-Sulfino-L-alanine. 3-Sulfino-L-alanine + 2-Oxoglutarate <=> 3-Sulfinylpyruvate + L-Glutamate (R02619, EC 2.6.1.1). Catalysed by aspartate aminotransferase, chloroplastic: 103488335; aspartate aminotransferase, cytoplasmic: 103503710; aspartate aminotransferase, mitochondrial: 103501468, 103502185.
L-Cysteine + [Enzyme]-cysteine <=> [Enzyme]-S-sulfanylcysteine. [Enzyme]-cysteine + L-Cysteine <=> [Enzyme]-S-sulfanylcysteine + L-Alanine (R07460, EC 2.8.1.7). Catalysed by cysteine desulfurase: 103484889.
3-Sulfino-L-alanine <=> Hypotaurine. 3-Sulfino-L-alanine <=> Hypotaurine + CO2 (R02466, EC 4.1.1.15). Catalysed by glutamate decarboxylase: 103501361, 103502192, 103504126.
Taurine <=> L-Cysteate. L-Cysteate <=> Taurine + CO2 (R01682, EC 4.1.1.15). Catalysed by glutamate decarboxylase: 103501361, 103502192, 103504126.
Hypotaurine <=> Taurine. Hypotaurine + NADPH + H+ + Oxygen <=> Taurine + NADP+ + H2O (R12959, EC 1.8.1.-). Catalysed by dimethylaniline monooxygenase (N-oxide forming) / hypotaurine monooxygenase: 103487394, 103490462, 103490470, 103490485, 103490505, 103492398, 103502647.
Mercaptopyruvate <=> L-Cysteine. L-Cysteine + 2-Oxoglutarate <=> Mercaptopyruvate + Glutamate (R00896, EC 2.6.1.1). Catalysed by aspartate aminotransferase, chloroplastic: 103488335; aspartate aminotransferase, cytoplasmic: 103503710; aspartate aminotransferase, mitochondrial: 103501468, 103502185.
Phosphoenolpyruvate <=> Pyruvate. Nucleoside triphosphate + Pyruvate <=> NDP + Phosphoenolpyruvate (R02320, EC 2.7.1.40). Catalysed by pyruvate kinase: 103484139, 103488792, 103491219, 103491640, 103494833, 103500862, 103500863, 103504001.
Oxaloacetate <=> L-Aspartate. L-Aspartate + H2O + Oxygen <=> Oxaloacetate + Ammonia + Hydrogen peroxide (R00357, EC 1.4.3.16). Catalysed by L-aspartate oxidase: 103498070.
Glyoxylate <=> Glycolate. Glycolate + NAD+ <=> Glyoxylate + NADH + H+ (R00717, EC 1.1.1.29). Catalysed by glycerate dehydrogenase: 103490283.
2-Oxoglutarate <=> Succinyl-CoA. 2-Oxoglutarate + CoA + NAD+ <=> Succinyl-CoA + CO2 + NADH + H+ (R08549, EC 1.2.1.105). Catalysed by 2-oxoglutarate dehydrogenase E1 component: 103500204, 103501642; dihydrolipoyl dehydrogenase: 103483908, 103497765, 103497796; 2-oxoglutarate dehydrogenase E2 component (dihydrolipoamide succinyltransferase): 103490134.
trans,trans-Farnesyl diphosphate <=> Squalene. 2 trans,trans-Farnesyl diphosphate + NADPH + H+ <=> Squalene + 2 Diphosphate + NADP+ (R06223, EC 2.5.1.21). Catalysed by farnesyl-diphosphate farnesyltransferase: 103499718.
trans,trans-Farnesyl diphosphate <=> Nerolidol. trans,trans-Farnesyl diphosphate + H2O <=> Nerolidol + Diphosphate (R08374, EC 4.2.3.48). Catalysed by (3S,6E)-nerolidol synthase: 103485748, 103485753, 103485759, 103489227.
Lanosterol <=> 4,4-Dimethyl-5alpha-cholesta-8,14,24-trien-3beta-ol. Lanosterol + 6 Reduced ferredoxin + 6 H+ + 3 Oxygen <=> 4,4-Dimethyl-5alpha-cholesta-8,14,24-trien-3beta-ol + Formate + 6 Oxidized ferredoxin + 4 H2O (R12323, EC 1.14.15.36). Catalysed by sterol 14alpha-demethylase: 103494635.
Zymosterol <=> 5alpha-Cholesta-7,24-dien-3beta-ol (R04804, EC 5.3.3.5). Catalysed by cholestenol Delta-isomerase: 103494647.
Desmosterol <=> Cholesterol. Cholesterol + NADP+ <=> Desmosterol + H+ + NADPH (R01457, EC 1.3.1.72). Catalysed by Delta24-sterol reductase: 103499124, 103499976.
7-Dehydrodesmosterol <=> 7-Dehydrocholesterol. 7-Dehydrodesmosterol + NADPH + H+ <=> 7-Dehydrocholesterol + NADP+ (R07507, EC 1.3.1.72). Catalysed by Delta24-sterol reductase: 103499124, 103499976.
Lathosterol <=> 5alpha-Cholesta-7,24-dien-3beta-ol. Lathosterol + NADP+ <=> 5alpha-Cholesta-7,24-dien-3beta-ol + NADPH + H+ (R05703, EC 1.3.1.72). Catalysed by Delta24-sterol reductase: 103499124, 103499976.
2-Methylpropanoyl-CoA <=> 2-Methylprop-2-enoyl-CoA. 2-Methylpropanoyl-CoA + Acceptor <=> 2-Methylprop-2-enoyl-CoA + Reduced acceptor (R02661, EC 1.3.8.7). Catalysed by acyl-CoA dehydrogenase: 103483866.
